Cardiolipin Biosynthesis CL(10:0/10:0/i-12:0/a-25:0) (SMP0175684, PW177376)

Organism: Homo sapiens
Category: Metabolite Pathway / Metabolic

Summary:
Cardiolipin (CL) is an important component of the inner mitochondrial membrane where it constitutes about 20% of the total lipid composition. It is essential for the optimal function of numerous enzymes that are involved in mitochondrial energy metabolism (Wikipedia). Cardiolipin biosynthesis occurs mainly in the mitochondria, but there also exists an alternative synthesis route for CDP-diacylglycerol that takes place in the endoplasmic reticulum. This second route may supplement this pathway. All membrane-localized enzymes are coloured dark green in the image. First, dihydroxyacetone phosphate (or glycerone phosphate) from glycolysis is used by the cytosolic enzyme glycerol-3-phosphate dehydrogenase [NAD(+)] to synthesize sn-glycerol 3-phosphate. Second, the mitochondrial outer membrane enzyme glycerol-3-phosphate acyltransferase esterifies an acyl-group to the sn-1 position of sn-glycerol 3-phosphate to form 1-acyl-sn-glycerol 3-phosphate (lysophosphatidic acid or LPA). Third, the enzyme 1-acyl-sn-glycerol-3-phosphate acyltransferase converts LPA into phosphatidic acid (PA or 1,2-diacyl-sn-glycerol 3-phosphate) by esterifying an acyl-group to the sn-2 position of the glycerol backbone. PA is then transferred to the inner mitochondrial membrane to continue cardiolipin synthesis. Fourth, magnesium-dependent phosphatidate cytidylyltransferase catalyzes the conversion of PA into CDP-diacylglycerol. Fifth, CDP-diacylglycerol--glycerol-3-phosphate 3-phosphatidyltransferase synthesizes phosphatidylglycerophosphate (PGP). Sixth, phosphatidylglycerophosphatase and protein-tyrosine phosphatase dephosphorylates PGP to form phosphatidylglycerol (PG). Last, cardiolipin synthase catalyzes the synthesis of cardiolipin by transferring a phosphatidyl group from a second CDP-diacylglycerol to PG. It requires a divalent metal cation cofactor.

Reactions among these elements:
1. Dihydroxyacetone phosphate + NADH => Glycerol 3-phosphate + NAD; catalyst: Glycerol-3-phosphate dehydrogenase [NAD(+)], cytoplasmic (GPD1)
2. Decanoyl-CoA + Glycerol 3-phosphate => Coenzyme A + LysoPA(10:0/0:0); catalyst: Glycerol-3-phosphate acyltransferase (GPAM), glycerol-3-phosphate acyltransferase
3. LysoPA(10:0/0:0) + Decanoyl-CoA => Coenzyme A + PA(10:0/10:0); catalyst: 1-Acyl-sn-glycerol-3-phosphate acyltransferase epsilon

Proteins:
Glycerol-3-phosphate dehydrogenase [NAD(+)], cytoplasmic (GPD1, P21695); 1-Acyl-sn-glycerol-3-phosphate acyltransferase epsilon (AGPAT5, Q9NUQ2); Phosphatidate cytidylyltransferase 2 (CDS2, O95674); CDP-diacylglycerol--glycerol-3-phosphate 3-phosphatidyltransferase, mitochondrial (PGS1, Q32NB8); Phosphatidylglycerophosphatase and protein-tyrosine phosphatase 1 (PTPMT1, Q8WUK0); Cardiolipin synthase (CRLS1, Q9UJA2); Glycerol-3-phosphate acyltransferase

Genes in the diagram:
GPAM

Metabolites:
CDP-DG(10:0/10:0); CDP-DG(i-12:0/a-25:0); Coenzyme A; Cytidine monophosphate; Cytidine triphosphate; Decanoyl-CoA; Dihydroxyacetone phosphate; Glycerol 3-phosphate; Hydrogen Ion; LysoPA(10:0/0:0); NAD; NADH; PA(10:0/10:0); PG(16:0/16:0); PGP(10:0/10:0); Phosphate; Pyrophosphate; Water

References:
PMID 16678169, PMID 21173190, PMID 22409430, PMID 18238778, PMID 24549054, PMID 7772607, PMID 14702039, PMID 17974005